1311.983 (emmamglass/PATHGENN): Glutathione metabolism
Organism: Streptococcus agalactiae
4 reactions and 4 genes.
The model file names no subsystems; reactions are grouped by the subsystem or pathway that their identifiers have in BiGG, VMH, KEGG or MetaCyc, so a group may be only a fragment of its pathway.
Identifiers like sag:SAG0986 are KEGG genes, often of other species, which seem to stand in for this genome's matching genes.

- R-S-Cysteinylglycine + H2O <-> Glycine + R-S-Alanine in the cytosol. Cytosol Aminopeptidase (EC 3.4.11.1, 3.4.11.2, 3.4.11.23), encoded by sag:SAG0986.
- Cys-Gly + H2O <-> L-Cysteine + Glycine in the cytosol. L-cysteinylglycine dipeptidase (EC 3.4.11.1, 3.4.11.2, 3.4.11.23), encoded by sag:SAG0986.
- ATP + L-Glutamate + L-Cysteine -> gamma-Glutamylcysteine + ADP + Phosphate + H+ in the cytosol. Gamma-Glutamylcysteine Synthetase (EC 6.3.2.2), encoded by sagt:GBSCOH1_1668.
- Oxidized glutathione + NADPH + H+ <-> NADP + 2 GSH in the cytosol. Glutathione Reductase (Nadph) (EC 1.6.4.2, 1.8.1.7), encoded by llm:llmg_2331 or sagm:BSA_14560.

Genes: sag:SAG0986, llm:llmg_2331, sagm:BSA_14560, sagt:GBSCOH1_1668